One subsystem of AGORA2 Streptococcus agalactiae BSU451, a genome-scale metabolic model of Streptococcus agalactiae BSU451, version 2.01: 4 reactions and 6 genes.

reaction | equation | compartment | EC | gene rule | PMID
Retinol Dehydrogenase (All-Trans) | NAD+ + All-trans-Retinol ⇌ H+ + NADH + All-trans-Retinal | cytosol | 1.1.1.1, 1.1.1.105 | SAG0101_RS112160 or QOR44_RS07990 or SAG0101_RS112155 | -
Retinol Isomerase (11-Cis) | All-trans-Retinol ⇌ 11-cis-retinol | cytosol | 5.2.1.7 | tpiA | -
Long-Chain-Alcohol O-Fatty-Acyltransferase | Palmitoyl-CoA (n-C16:0CoA) + 11-cis-retinol ⇌ 11-Cis-Retinyl-Palmitate + CoA | cytosol | 2.3.1.75, 2.3.1.76, 2.3.1.135 | SAG0101_RS115895 or WP_032455489.1 | -
Acyl-CoA:retinol O-acyltransferase | Acyl coenzyme A + All-trans-Retinol ⇌ Retinyl Ester + CoA + H+ | cytosol | - | SAG0101_RS115895 or WP_032455489.1 | -

Genes: SAG0101_RS115895, WP_032455489.1, SAG0101_RS112160, QOR44_RS07990, SAG0101_RS112155, tpiA

Subsystem: Vitamin A metabolism